Cardiolipin Biosynthesis CL(10:0/11:0/i-13:0/18:2(9Z,11Z)) (SMP0598097)

Organism: Rattus norvegicus
Category: Metabolite Pathway / Metabolic
Propagated by homology from SMP0176263

Description:
Cardiolipin (CL) is an important component of the inner mitochondrial membrane where it constitutes about 20% of the total lipid composition. It is essential for the optimal function of numerous enzymes that are involved in mitochondrial energy metabolism (Wikipedia). Cardiolipin biosynthesis occurs mainly in the mitochondria, but there also exists an alternative synthesis route for CDP-diacylglycerol that takes place in the endoplasmic reticulum. This second route may supplement this pathway. All membrane-localized enzymes are coloured dark green in the image. First, dihydroxyacetone phosphate (or glycerone phosphate) from glycolysis is used by the cytosolic enzyme glycerol-3-phosphate dehydrogenase [NAD(+)] to synthesize sn-glycerol 3-phosphate. Second, the mitochondrial outer membrane enzyme glycerol-3-phosphate acyltransferase esterifies an acyl-group to the sn-1 position of sn-glycerol 3-phosphate to form 1-acyl-sn-glycerol 3-phosphate (lysophosphatidic acid or LPA). Third, the enzyme 1-acyl-sn-glycerol-3-phosphate acyltransferase converts LPA into phosphatidic acid (PA or 1,2-diacyl-sn-glycerol 3-phosphate) by esterifying an acyl-group to the sn-2 position of the glycerol backbone. PA is then transferred to the inner mitochondrial membrane to continue cardiolipin synthesis. Fourth, magnesium-dependent phosphatidate cytidylyltransferase catalyzes the conversion of PA into CDP-diacylglycerol. Fifth, CDP-diacylglycerol--glycerol-3-phosphate 3-phosphatidyltransferase synthesizes phosphatidylglycerophosphate (PGP). Sixth, phosphatidylglycerophosphatase and protein-tyrosine phosphatase dephosphorylates PGP to form phosphatidylglycerol (PG). Last, cardiolipin synthase catalyzes the synthesis of cardiolipin by transferring a phosphatidyl group from a second CDP-diacylglycerol to PG. It requires a divalent metal cation cofactor.

References:
PMID 15057822, PMID 22673903, PMID 15489334, PMID 15632090